acetylene degradation in an organism or community that the file does not name
Subsystem of GCA_014131695.1 (dienerlab/2026_strain_course), a genome-scale metabolic model of an organism or community that the file does not name. It holds 22 reactions and 12 genes.

1. ATP:acetate phosphotransferase, EC 2.7.2.1
   ATP + Acetate <-> ADP + Acetylphosphate  (cytosol)
   Genes: CP036346_1_1184 or CP036346_1_1441

2. Ethanol:NAD+ oxidoreductase, EC 1.1.1.1
   NAD + Ethanol <-> H+ + NADH + Acetaldehyde  (cytosol)
   Genes: CP036346_1_1052 or CP036346_1_2607

3. acetaldehyde:NAD+ oxidoreductase (CoA-acetylating), EC 1.2.1.10
   NAD + CoA + Acetaldehyde <-> H+ + NADH + Acetyl-CoA  (cytosol)
   Genes: CP036346_1_2607

4. Glycerol:NAD+ oxidoreductase, EC 1.1.1.1
   NAD + Glycerol <-> H+ + NADH + D-Glyceraldehyde  (cytosol)
   Genes: CP036346_1_1052 or CP036346_1_1631 or CP036346_1_1653 or CP036346_1_1708 or CP036346_1_2367 or CP036346_1_2369 or CP036346_1_2607 or CP036346_1_593 or CP036346_1_594 or CP036346_1_595

5. butanal:NAD+ oxidoreductase (CoA-acylating), EC 1.2.1.10
   NAD + CoA + Butanal <-> H+ + NADH + Butyryl-CoA  (cytosol)
   Genes: CP036346_1_2607

6. ATP:propanoate phosphotransferase, EC 2.7.2.15, 2.7.2.1
   ATP + Propionate <-> ADP + Propionyl phosphate  (cytosol)
   Genes: CP036346_1_1184 or CP036346_1_1441

7. Retinol:NAD+ oxidoreductase, EC 1.1.1.1
   NAD + Retinol <-> H+ + NADH + Retinal  (cytosol)
   Genes: CP036346_1_1052 or CP036346_1_2607

8. (R)-Mevalonate:NAD+ oxidoreductase, EC 1.1.1.1
   NADH + Mevaldate -> NAD + Mevalonic acid  (cytosol)
   Genes: CP036346_1_1052 or CP036346_1_2607

9. Propane-1,3-diol:NAD+ 1-oxidoreductase, EC 1.1.1.1
   H+ + NADH + Propanal <-> NAD + Optal  (cytosol)
   Genes: CP036346_1_1052 or CP036346_1_2607

10. Phenylethylalcohol:NAD+ oxidoreductase, EC 1.1.1.1
   NAD + 2-phenylethanol <-> H+ + NADH + alpha-Tolualdehyde  (cytosol)
   Genes: CP036346_1_1052 or CP036346_1_2607

11. 4-Hydroxyphenylethanol:NAD+ oxidoreductase, EC 1.1.1.1
   NAD + Tyrosol <-> H+ + NADH + 4-Hydroxyphenylacetaldehyde  (cytosol)
   Genes: CP036346_1_1052 or CP036346_1_2607

12. rxn03282, EC 1.1.1.1
   NAD + 5beta-Cholestane-3alpha,7alpha,26-triol <-> H+ + NADH + 3alpha,7alpha-Dihydroxy-5beta-cholestan-26-al  (cytosol)
   Genes: CP036346_1_1052 or CP036346_1_2607

13. 3,4-Dihydroxyphenylethyleneglycol:NAD+ oxidoreductase, EC 1.1.1.1
   NAD + 3,4-Dihydroxyphenylethyleneglycol <-> H+ + NADH + 3,4-Dihydroxymandelaldehyde  (cytosol)
   Genes: CP036346_1_1052 or CP036346_1_2607

14. 3-Methylbutanol:NAD(P) oxidoreductase, EC 1.1.1.1
   NAD + Isoamyl alcohol <-> H+ + NADH + 3-Methylbutanal  (cytosol)
   Genes: CP036346_1_1052 or CP036346_1_2607

15. 1-hydroxymethylnaphthalene:NAD+ oxidoreductase, EC 1.1.1.1
   NAD + 1-Naphthalenemethanol <-> H+ + NADH + 1-Naphthaldehyde  (cytosol)
   Genes: CP036346_1_1052 or CP036346_1_2607

16. (2-naphthyl)methanol:NAD+ oxidoreductase, EC 1.1.1.1
   NAD + (2-Naphthyl)methanol <-> H+ + NADH + 2-Naphthaldehyde  (cytosol)
   Genes: CP036346_1_1052 or CP036346_1_2607

17. Trichloroethanol:NAD+ oxidoreductase, EC 1.1.1.1
   H+ + NADH + Chloral hydrate -> H2O + NAD + Trichloroethanol  (cytosol)
   Genes: CP036346_1_1052 or CP036346_1_2607

18. alcophosphamide:NAD+ oxidoreductase, EC 1.1.1.1
   H+ + NADH + Aldophosphamide <-> NAD + Alcophosphamide  (cytosol)
   Genes: CP036346_1_1052 or CP036346_1_2607

19. 2-phenyl-1,3-propanediol monocarbamate:NAD+ oxidoreductase, EC 1.1.1.1
   NAD + 2-Phenyl-1,3-propanediol monocarbamate <-> H+ + NADH + 3-Carbamoyl-2-phenylpropionaldehyde  (cytosol)
   Genes: CP036346_1_1052 or CP036346_1_2607

20. 4-hydroxy-5-phenyltetrahydro-1,3-oxazin-2-one:NAD+ oxidoreductase, EC 1.1.1.1
   NAD + 4-Hydroxy-5-phenyltetrahydro-1,3-oxazin-2-one <-> H+ + NADH + 5-Phenyl-1,3-oxazinane-2,4-dione  (cytosol)
   Genes: CP036346_1_1052 or CP036346_1_2607

21. trans-3-Chloro-2-propene-1-ol:NAD+ oxidoreductase, EC 1.1.1.1
   NAD + trans-3-Chloro-2-propene-1-ol <-> H+ + NADH + 3-Chloroallyl aldehyde  (cytosol)
   Genes: CP036346_1_1052 or CP036346_1_2607

22. cis-3-Chloro-2-propene-1-ol:NAD+ oxidoreductase, EC 1.1.1.1
   NAD + cis-3-Chloro-2-propene-1-ol <-> H+ + NADH + cis-3-Chloroallyl aldehyde  (cytosol)
   Genes: CP036346_1_1052 or CP036346_1_2607